# Cardiolipin Biosynthesis CL(a-13:0/a-15:0/i-14:0/i-18:0) (SMP0044122, PW045026)

Organism: Homo sapiens
Category: Disease

## Description
Cardiolipin (CL) is an important component of the inner mitochondrial membrane where it constitutes about 20% of the total lipid composition. It is essential for the optimal function of numerous enzymes that are involved in mitochondrial energy metabolism. (Wikipedia) Cardiolipin biosynthesis occurs mainly in the mitochondria, but there also exists an alternative synthesis route for CDP-diacylglycerol that takes place in the endoplasmic reticulum. This second route may supplement this pathway. All membrane-localized enzymes are coloured dark green in the image. First, dihydroxyacetone phosphate (or glycerone phosphate) from glycolysis is used by the cytosolic enzyme glycerol-3-phosphate dehydrogenase [NAD(+)] to synthesize sn-glycerol 3-phosphate. Second, the mitochondrial outer membrane enzyme glycerol-3-phosphate acyltransferase esterifies an acyl-group to the sn-1 position of sn-glycerol 3-phosphate to form 1-acyl-sn-glycerol 3-phosphate (lysophosphatidic acid or LPA). Third, the enzyme 1-acyl-sn-glycerol-3-phosphate acyltransferase converts LPA into phosphatidic acid (PA or 1,2-diacyl-sn-glycerol 3-phosphate) by esterifying an acyl-group to the sn-2 position of the glycerol backbone. PA is then transferred to the inner mitochondrial membrane to continue cardiolipin synthesis. Fourth, magnesium-dependent phosphatidate cytidylyltransferase catalyzes the conversion of PA into CDP-diacylglycerol. Fifth, CDP-diacylglycerol--glycerol-3-phosphate 3-phosphatidyltransferase synthesizes phosphatidylglycerophosphate (PGP). Sixth, phosphatidylglycerophosphatase and protein-tyrosine phosphatase dephosphorylates PGP to form phosphatidylglycerol (PG). Last, cardiolipin synthase catalyzes the synthesis of cardiolipin by transferring a phosphatidyl group from a second CDP-diacylglycerol to PG. It requires a divalent metal cation cofactor. Newly synthesized cardiolipins undergo remodeling, a process carried out by the enzyme tafazzin. A mutated tafazzin gene disrupts this post-synthetic remodeling and causes Barth syndrome (BTHS), an X-linked human disease (PMID: 16973164). BTHS patients seem to lack acyl specificity and consequently, many potential cardiolipin species can exist (PMID: 16226238).

## Proteins
Phosphatidate cytidylyltransferase 2 (CDS2, O95674); Cardiolipin synthase (CRLS1, Q9UJA2); CDP-diacylglycerol--glycerol-3-phosphate 3-phosphatidyltransferase, mitochondrial (PGS1, Q32NB8); Glycerol-3-phosphate acyltransferase 1, mitochondrial (GPAM, Q9HCL2); Glycerol-3-phosphate dehydrogenase [NAD(+)], cytoplasmic (GPD1, P21695); Phosphatidylglycerophosphatase and protein-tyrosine phosphatase 1 (PTPMT1, Q8WUK0); 1-acyl-sn-glycerol-3-phosphate acyltransferase epsilon (AGPAT5, Q9NUQ2)

## Metabolites
Anteisopentadecanoyl-CoA; Anteisotridecanoyl-CoA; CDP-DG(a-13:0/a-15:0); CDP-DG(i-14:0/i-18:0); CL(a-13:0/a-15:0/i-14:0/i-18:0); Coenzyme A; Cytidine monophosphate; Cytidine triphosphate; Dihydroxyacetone phosphate; Glycerol 3-phosphate; Hydrogen Ion; LPA(a-13:0/0:0); NAD; NADH; PA(a-13:0/a-15:0); PG(a-13:0/a-15:0); PGP(a-13:0/a-15:0); Phosphate; Pyrophosphate; Water

## Steps
1. NADH + Dihydroxyacetone phosphate + Hydrogen Ion => NAD + Glycerol 3-phosphate; catalysed by Glycerol-3-phosphate dehydrogenase [NAD(+)], cytoplasmic (GPD1)
2. Anteisotridecanoyl-CoA + Glycerol 3-phosphate => Coenzyme A + LPA(a-13:0/0:0); catalysed by Glycerol-3-phosphate acyltransferase 1, mitochondrial (GPAM)
3. Anteisopentadecanoyl-CoA + LPA(a-13:0/0:0) => Coenzyme A + PA(a-13:0/a-15:0); catalysed by 1-acyl-sn-glycerol-3-phosphate acyltransferase epsilon (AGPAT5)
4. Cytidine triphosphate + PA(a-13:0/a-15:0) => CDP-DG(a-13:0/a-15:0) + Pyrophosphate; catalysed by Phosphatidate cytidylyltransferase 2 (CDS2); EC 2.7.7.41
5. CDP-DG(a-13:0/a-15:0) + Glycerol 3-phosphate => Cytidine monophosphate + PGP(a-13:0/a-15:0); catalysed by CDP-diacylglycerol--glycerol-3-phosphate 3-phosphatidyltransferase, mitochondrial (PGS1); EC 2.7.8.5
6. Water + PGP(a-13:0/a-15:0) => PG(a-13:0/a-15:0) + Phosphate; catalysed by Phosphatidylglycerophosphatase and protein-tyrosine phosphatase 1 (PTPMT1)
7. PG(a-13:0/a-15:0) + CDP-DG(i-14:0/i-18:0) => Cytidine monophosphate + CL(a-13:0/a-15:0/i-14:0/i-18:0); catalysed by Cardiolipin synthase (CRLS1)

## Linked pathways
Glycolysis via Dihydroxyacetone phosphate

## References
PMID 16678169, PMID 21173190, PMID 22409430, PMID 18238778, PMID 16460752, PMID 24549054, PMID 7772607, PMID 14702039, PMID 17974005